A KEGG organism pathway
Organism: Lachnospiraceae bacterium oral taxon 500 (Prokaryotes > Bacteria > Clostridia > unclassified Lachnospiraceae)
The steps and any description are KEGG's general ones. This genome's genes are matched to them by orthology.

Reaction sequence 1 (genes listed for only part of it)
1. Pyruvate + Thiamin diphosphate => 2-(alpha-Hydroxyethyl)thiamine diphosphate. Reaction R00014. No gene is listed for this step.
2. 2-(alpha-Hydroxyethyl)thiamine diphosphate + Enzyme N6-(lipoyl)lysine => [Dihydrolipoyllysine-residue acetyltransferase] S-acetyldihydrolipoyllysine + Thiamin diphosphate. Reaction R03270. No gene is listed for this step.
3. [Dihydrolipoyllysine-residue acetyltransferase] S-acetyldihydrolipoyllysine <=> Acetyl-CoA + Enzyme N6-(dihydrolipoyl)lysine. Reaction R02569. No gene is listed for this step.
* Alternative to steps 1-3: Pyruvate => Acetyl-CoA. Pyruvate + CoA + NAD+ <=> Acetyl-CoA + CO2 + NADH + H+ (R00209, EC 1.2.1.104). Catalysed by dihydrolipoyl dehydrogenase: lpdA (C3V36_12945). Alternatively: 2 Reduced ferredoxin + Acetyl-CoA + CO2 + 2 H+ <=> 2 Oxidized ferredoxin + Pyruvate + CoA (R01196, EC 1.2.7.1). Catalysed by pyruvate-ferredoxin/flavodoxin oxidoreductase: nifJ (C3V36_09275). Alternatively: Pyruvate + CoA + Oxidized flavodoxin <=> Acetyl-CoA + CO2 + Reduced flavodoxin (R10866, EC 1.2.8.1). Catalysed by pyruvate-ferredoxin/flavodoxin oxidoreductase: nifJ.
4. Enzyme N6-(dihydrolipoyl)lysine <=> Enzyme N6-(lipoyl)lysine. Enzyme N6-(dihydrolipoyl)lysine + NAD+ <=> Enzyme N6-(lipoyl)lysine + NADH + H+ (R07618, EC 1.8.1.4). Catalysed by dihydrolipoyl dehydrogenase: lpdA.

Reaction sequence 2
1. Acetyl-CoA <=> Acetyl phosphate. Acetyl-CoA + Orthophosphate <=> CoA + Acetyl phosphate (R00230, EC 2.3.1.8). Catalysed by phosphate acetyltransferase: pta (C3V36_11745).
2. Acetyl phosphate <=> Acetate. ATP + Acetate <=> ADP + Acetyl phosphate (R00315, EC 2.7.2.1). Catalysed by acetate kinase: C3V36_11740.

Further reactions
* Pyruvate <=> Phosphoenolpyruvate. ATP + Pyruvate + Orthophosphate <=> AMP + Phosphoenolpyruvate + Diphosphate (R00206, EC 2.7.9.1). Catalysed by pyruvate, orthophosphate dikinase: ppdK (C3V36_00760).
* Phosphoenolpyruvate => Pyruvate. ATP + Pyruvate <=> ADP + Phosphoenolpyruvate (R00200, EC 2.7.1.40). Catalysed by pyruvate kinase: pyk (C3V36_05265).
* Acetyl-CoA + Formate <=> Pyruvate. Acetyl-CoA + Formate <=> CoA + Pyruvate (R00212, EC 2.3.1.54). Catalysed by formate C-acetyltransferase: pflB (C3V36_02465).
* (S)-Malate <=> Pyruvate. (S)-Malate + NAD+ <=> Pyruvate + CO2 + NADH + H+ (R00214, EC 1.1.1.38). Catalysed by malate dehydrogenase (oxaloacetate-decarboxylating): C3V36_04315.
* (R)-Lactate <=> Pyruvate. (R)-Lactate + NAD+ <=> Pyruvate + NADH + H+ (R00704, EC 1.1.1.28). Catalysed by D-lactate dehydrogenase: C3V36_02695.
* Phosphoenolpyruvate => Pyruvate. Nucleoside triphosphate + Pyruvate <=> NDP + Phosphoenolpyruvate (R02320, EC 2.7.1.40). Catalysed by pyruvate kinase: pyk.
* (S)-Malate <=> Fumarate. (S)-Malate <=> Fumarate + H2O (R01082, EC 4.2.1.2). Catalysed by fumarate hydratase, class II: fumC (C3V36_04320).
* Acetaldehyde <=> Acetyl-CoA. Acetaldehyde + CoA + NAD+ <=> Acetyl-CoA + NADH + H+ (R00228, EC 1.2.1.10). Catalysed by acetaldehyde dehydrogenase / alcohol dehydrogenase: C3V36_12060.
* Ethanol <=> Acetaldehyde. Ethanol + NAD+ <=> Acetaldehyde + NADH + H+ (R00754, EC 1.1.1.1). Catalysed by acetaldehyde dehydrogenase / alcohol dehydrogenase: C3V36_12060.
* (R)-S-Lactoylglutathione => (R)-Lactate. (R)-S-Lactoylglutathione + H2O <=> Glutathione + (R)-Lactate (R01736, EC 3.1.2.6). Catalysed by hydroxyacylglutathione hydrolase: C3V36_00600.
* (R)-S-Lactoylglutathione <=> Methylglyoxal. (R)-S-Lactoylglutathione <=> Glutathione + Methylglyoxal (R02530, EC 4.4.1.5). Catalysed by lactoylglutathione lyase: C3V36_12285, C3V36_00490.

Name of this pathway: Pyruvate metabolism - Lachnospiraceae bacterium oral taxon 500
KEGG pathway lbw00620
Class: Metabolism > Carbohydrate metabolism

Modules complete in this genome
* Phosphate acetyltransferase-acetate kinase pathway, acetyl-CoA => acetate (M00579)
* Pyruvate oxidation, pyruvate => acetyl-CoA (M00307)
